Alanine, aspartate and glutamate metabolism in an organism or community that the file does not name
Subsystem of BF_SR (itsamit/BovineGut), a genome-scale metabolic model of an organism or community that the file does not name. It holds 31 reactions and 44 genes.
The model file names no subsystems; reactions are grouped by the subsystem or pathway that their identifiers have in BiGG, VMH, KEGG or MetaCyc, so a group may be only a fragment of its pathway.

1. N-Acetyl-L-aspartate amidohydrolase (rxn00345_c0sr), EC 3.5.1.15
   N-Acetyl-L-aspartate + H2O <=> Acetate + L-Aspartate  (c0sr)
   Genes: fig|6666666.1104745.peg.328 or fig|6666666.1104745.peg.2776 or fig|6666666.1104745.peg.2492

2. L-Aspartate:2-oxoglutarate aminotransferase (rxn00260_c0sr), EC 2.6.1.1
   2-Oxoglutarate + L-Aspartate <=> L-Glutamate + Oxaloacetate  (c0sr)
   Genes: fig|6666666.1104745.peg.889 or fig|6666666.1104745.peg.1314 or fig|6666666.1104745.peg.2901 or fig|6666666.1104745.peg.2553

3. L-Glutamate:ammonia ligase (ADP-forming) (rxn00187_c0sr), EC 6.3.1.2
   ATP + NH3 + L-Glutamate => ADP + Phosphate + L-Glutamine + H+  (c0sr)
   Genes: fig|6666666.1104745.peg.906

4. L-Glutamine amidohydrolase (rxn00189_c0sr), EC 3.5.1.2, 3.5.1.38, 6.3.5.4
   H2O + L-Glutamine => NH3 + L-Glutamate  (c0sr)
   Genes: fig|6666666.1104745.peg.362

5. L-Glutamate:NADP+ oxidoreductase (deaminating) (rxn00184_c0sr), EC 1.4.1.3, 1.4.1.4
   H2O + NADP + L-Glutamate <=> NADPH + NH3 + 2-Oxoglutarate + H+  (c0sr)
   Genes: fig|6666666.1104745.peg.1262

6. L-Glutamate:NADP+ oxidoreductase (transaminating) (rxn00085_c0sr), EC 1.4.1.13
   NADP + 2 L-Glutamate <=> NADPH + 2-Oxoglutarate + L-Glutamine + H+  (c0sr)
   Genes: (fig|6666666.1104745.peg.1972) and (fig|6666666.1104745.peg.1973)

7. L-glutamine:D-fructose-6-phosphate isomerase (deaminating) (rxn00555_c0sr), EC 2.6.1.16
   L-Glutamine + D-fructose-6-phosphate <=> L-Glutamate + D-Glucosamine phosphate  (c0sr)

8. L glutamate 1 carboxy lyase 4 aminobutanoate forming (rxn00194_c0sr), EC 4.1.1.15
   L-Glutamate + H+ => GABA + CO2  (c0sr)
   Genes: fig|6666666.1104745.peg.1553 or fig|6666666.1104745.peg.694

9. L-Citrulline:L-aspartate ligase (AMP-forming) (rxn01434_c0sr), EC 6.3.4.5
   Citrulline + ATP + L-Aspartate <=> PPi + AMP + 2 H+ + L-Argininosuccinate  (c0sr)
   Genes: fig|6666666.1104745.peg.2879

10. 2 Nomega L argininosuccinate arginine lyase fumarate forming (rxn00802_c0sr), EC 4.3.2.1
   L-Argininosuccinate <=> L-Arginine + Fumarate  (c0sr)
   Genes: fig|6666666.1104745.peg.2880

11. L-Aspartate ammonia-lyase (rxn00347_c0sr), EC 3.5.1.38, 4.3.1.1
   L-Aspartate <=> NH3 + Fumarate  (c0sr)
   Genes: fig|6666666.1104745.peg.1791

12. L-Aspartate:ammonia ligase (AMP-forming) (rxn00340_c0sr), EC 6.3.1.1, 6.3.5.4
   ATP + NH3 + L-Aspartate => PPi + AMP + 2 H+ + L-Asparagine  (c0sr)

13. L-Asparagine amidohydrolase (rxn00342_c0sr), EC 3.5.1.1, 3.5.1.38
   H2O + L-Asparagine => NH3 + L-Aspartate  (c0sr)
   Genes: fig|6666666.1104745.peg.1341 or fig|6666666.1104745.peg.7

14. Carbon dioxide ammonia ligase ADP forming carbamate phosphorylating (rxn00113_c0sr), EC 6.3.4.16, 6.3.4.16-
   H2O + 2 ATP + CO2 + NH3 <=> Carbamoylphosphate + 2 ADP + Phosphate + 3 H+  (c0sr)
   Genes: fig|6666666.1104745.peg.1182

15. L-Alanine:NAD+ oxidoreductase (deaminating) (rxn00278_c0sr), EC 1.4.1.1
   H2O + NAD + L-Alanine <=> NADH + NH3 + Pyruvate + H+  (c0sr)
   Genes: fig|6666666.1104745.peg.2835

16. N-Acetyl-L-aspartate amidohydrolase (rxn00345_c0bf), EC 3.5.1.15
   N-Acetyl-L-aspartate + H2O <=> Acetate + L-Aspartate  (c0bf)
   Genes: fig|6666666.1032887.peg.434

17. L-Aspartic acid:oxygen oxidoreductase (deaminating) (rxn00262_c0bf), EC 1.4.3.16, 1.4.3.2
   O2 + H2O + L-Aspartate => H2O2 + NH3 + Oxaloacetate  (c0bf)
   Genes: fig|6666666.1032887.peg.3538

18. L-Aspartate:2-oxoglutarate aminotransferase (rxn00260_c0bf), EC 2.6.1.1
   2-Oxoglutarate + L-Aspartate <=> L-Glutamate + Oxaloacetate  (c0bf)
   Genes: fig|6666666.1032887.peg.4031 or fig|6666666.1032887.peg.812

19. L-Glutamate:ammonia ligase (ADP-forming) (rxn00187_c0bf), EC 6.3.1.2
   ATP + NH3 + L-Glutamate => ADP + Phosphate + L-Glutamine + H+  (c0bf)
   Genes: fig|6666666.1032887.peg.3919 or fig|6666666.1032887.peg.4129 or fig|6666666.1032887.peg.3149

20. L-aspartate:L-glutamine amido-ligase (AMP-forming) (rxn00416_c0bf), EC 6.3.5.4
   L-Glutamine + H2O + ATP + L-Aspartate => L-Asparagine + PPi + AMP + L-Glutamate + 2 H+  (c0bf)
   Genes: fig|6666666.1032887.peg.1358 or fig|6666666.1032887.peg.3916 or fig|6666666.1032887.peg.1357 or fig|6666666.1032887.peg.1625

21. L-Glutamate:NADP+ oxidoreductase (deaminating) (rxn00184_c0bf), EC 1.4.1.3, 1.4.1.4
   H2O + NADP + L-Glutamate <=> NADPH + NH3 + 2-Oxoglutarate + H+  (c0bf)
   Genes: fig|6666666.1032887.peg.618

22. L-Glutamate:NADP+ oxidoreductase (transaminating) (rxn00085_c0bf), EC 1.4.1.13
   NADP + 2 L-Glutamate <=> NADPH + 2-Oxoglutarate + L-Glutamine + H+  (c0bf)
   Genes: (fig|6666666.1032887.peg.3917) and (fig|6666666.1032887.peg.801 or fig|6666666.1032887.peg.3918)

23. L-Alanine:2-oxoglutarate aminotransferase (rxn00191_c0bf), EC 2.6.1.2
   2-Oxoglutarate + L-Alanine <=> Pyruvate + L-Glutamate  (c0bf)

24. L glutamate 1 carboxy lyase 4 aminobutanoate forming (rxn00194_c0bf), EC 4.1.1.15
   L-Glutamate + H+ => CO2 + GABA  (c0bf)
   Genes: fig|6666666.1032887.peg.772 or fig|6666666.1032887.peg.2964

25. L-glutamine:D-fructose-6-phosphate isomerase (deaminating) (rxn00555_c0bf), EC 2.6.1.16
   L-Glutamine + D-fructose-6-phosphate <=> L-Glutamate + D-Glucosamine phosphate  (c0bf)

26. L-Glutamine amidohydrolase (rxn00189_c0bf), EC 3.5.1.2, 3.5.1.38, 6.3.5.4
   H2O + L-Glutamine => NH3 + L-Glutamate  (c0bf)
   Genes: fig|6666666.1032887.peg.792

27. L-Aspartate:ammonia ligase (AMP-forming) (rxn00340_c0bf), EC 6.3.1.1, 6.3.5.4
   ATP + NH3 + L-Aspartate => PPi + AMP + 2 H+ + L-Asparagine  (c0bf)
   Genes: fig|6666666.1032887.peg.2715

28. L-Citrulline:L-aspartate ligase (AMP-forming) (rxn01434_c0bf), EC 6.3.4.5
   ATP + L-Aspartate + Citrulline <=> PPi + AMP + 2 H+ + L-Argininosuccinate  (c0bf)
   Genes: fig|6666666.1032887.peg.2480

29. 2 Nomega L argininosuccinate arginine lyase fumarate forming (rxn00802_c0bf), EC 4.3.2.1
   L-Argininosuccinate <=> L-Arginine + Fumarate  (c0bf)
   Genes: fig|6666666.1032887.peg.19

30. L-Aspartate ammonia-lyase (rxn00347_c0bf), EC 3.5.1.38, 4.3.1.1
   L-Aspartate <=> NH3 + Fumarate  (c0bf)
   Genes: fig|6666666.1032887.peg.2763

31. Carbon dioxide ammonia ligase ADP forming carbamate phosphorylating (rxn00113_c0bf), EC 6.3.4.16, 6.3.4.16-
   H2O + 2 ATP + CO2 + NH3 => Carbamoylphosphate + 2 ADP + Phosphate + 3 H+  (c0bf)
   Genes: fig|6666666.1032887.peg.1678 Closed in the default model.

Genes: fig|6666666.1104745.peg.2880, fig|6666666.1104745.peg.328, fig|6666666.1104745.peg.2776, fig|6666666.1104745.peg.2492, fig|6666666.1104745.peg.906, fig|6666666.1104745.peg.1182, fig|6666666.1104745.peg.362, fig|6666666.1104745.peg.1262, fig|6666666.1104745.peg.2835, fig|6666666.1104745.peg.889, fig|6666666.1104745.peg.1314, fig|6666666.1104745.peg.2901, fig|6666666.1104745.peg.2553, fig|6666666.1104745.peg.1553, fig|6666666.1104745.peg.694, fig|6666666.1104745.peg.2879, fig|6666666.1104745.peg.1972, fig|6666666.1104745.peg.1973, fig|6666666.1104745.peg.1341, fig|6666666.1104745.peg.7, fig|6666666.1104745.peg.1791, fig|6666666.1032887.peg.3538, fig|6666666.1032887.peg.1358, fig|6666666.1032887.peg.3916, fig|6666666.1032887.peg.1357, fig|6666666.1032887.peg.1625, fig|6666666.1032887.peg.19, fig|6666666.1032887.peg.434, fig|6666666.1032887.peg.2715, fig|6666666.1032887.peg.3919, fig|6666666.1032887.peg.4129, fig|6666666.1032887.peg.3149, fig|6666666.1032887.peg.1678, fig|6666666.1032887.peg.792, fig|6666666.1032887.peg.618, fig|6666666.1032887.peg.4031, fig|6666666.1032887.peg.812, fig|6666666.1032887.peg.772, fig|6666666.1032887.peg.2964, fig|6666666.1032887.peg.2480, fig|6666666.1032887.peg.3917, fig|6666666.1032887.peg.801, fig|6666666.1032887.peg.3918, fig|6666666.1032887.peg.2763